# Valine, leucine and isoleucine degradation - Bacillus velezensis UCMB5033
KEGG pathway bama00280
Organism: Bacillus velezensis UCMB5033 (Prokaryotes > Bacteria > Bacilli > Bacillus)
Genes are placed on KEGG's reference pathway by orthology. The organism may not use every step.
Class: Metabolism > Amino acid metabolism

Leucine degradation, leucine => acetoacetate + acetyl-CoA (module M00036, partly present)
(1) L-Leucine <=> 4-Methyl-2-oxopentanoate. L-Leucine + 2-Oxoglutarate <=> 4-Methyl-2-oxopentanoate + L-Glutamate (R01090, EC 2.6.1.42). Catalysed by branched-chain amino acid aminotransferase: ilvE (RBAU_0248), ilvK (RBAU_3703).
(2) 4-Methyl-2-oxopentanoate + Enzyme N6-(lipoyl)lysine => [Dihydrolipoyllysine-residue (2-methylpropanoyl)transferase] S-(3-methylbutanoyl)dihydrolipoyllysine. 4-Methyl-2-oxopentanoate + Thiamin diphosphate <=> 3-Methyl-1-hydroxybutyl-ThPP + CO2 (R07601, EC 1.2.4.4). Catalysed by 2-oxoisovalerate dehydrogenase E1 component subunit alpha: bkdAA (RBAU_2369); 2-oxoisovalerate dehydrogenase E1 component subunit beta: bkdAB (RBAU_2368). Then: 3-Methyl-1-hydroxybutyl-ThPP + Enzyme N6-(lipoyl)lysine <=> [Dihydrolipoyllysine-residue (2-methylpropanoyl)transferase] S-(3-methylbutanoyl)dihydrolipoyllysine + Thiamin diphosphate (R07602, EC 1.2.4.4). Catalysed by 2-oxoisovalerate dehydrogenase E1 component subunit alpha: bkdAA; 2-oxoisovalerate dehydrogenase E1 component subunit beta: bkdAB.
(3) [Dihydrolipoyllysine-residue (2-methylpropanoyl)transferase] S-(3-methylbutanoyl)dihydrolipoyllysine => 3-Methylbutanoyl-CoA + Enzyme N6-(dihydrolipoyl)lysine. 3-Methylbutanoyl-CoA + Enzyme N6-(dihydrolipoyl)lysine <=> CoA + [Dihydrolipoyllysine-residue (2-methylpropanoyl)transferase] S-(3-methylbutanoyl)dihydrolipoyllysine (R04097, EC 2.3.1.168). Catalysed by 2-oxoisovalerate dehydrogenase E2 component (dihydrolipoyl transacylase): bkdB (RBAU_2367).
(4) Enzyme N6-(dihydrolipoyl)lysine => Enzyme N6-(lipoyl)lysine. Enzyme N6-(dihydrolipoyl)lysine + NAD+ <=> Enzyme N6-(lipoyl)lysine + NADH + H+ (R07618, EC 1.8.1.4). Catalysed by dihydrolipoyl dehydrogenase: acoL (RBAU_0808), pdhD (RBAU_1427), lpdV (RBAU_2370).
(5) From the product of step 3: 3-Methylbutanoyl-CoA => 3-Methylcrotonyl-CoA. Reaction R04095. No gene is listed for this step.
(6) 3-Methylcrotonyl-CoA => 3-Methylglutaconyl-CoA. Reaction R04138. No gene is listed for this step.
(7) 3-Methylglutaconyl-CoA <=> (S)-3-Hydroxy-3-methylglutaryl-CoA. Reaction R02085. No gene is listed for this step.
(8) (S)-3-Hydroxy-3-methylglutaryl-CoA => Acetoacetate. (S)-3-Hydroxy-3-methylglutaryl-CoA <=> Acetyl-CoA + Acetoacetate (R01360, EC 4.1.3.4). Catalysed by hydroxymethylglutaryl-CoA lyase: yngG (RBAU_1810).

Further reactions
- Propanoyl-CoA => (S)-Methylmalonyl-CoA. ATP + Propanoyl-CoA + HCO3- <=> ADP + Orthophosphate + (S)-Methylmalonyl-CoA (R01859, EC 6.4.1.3). Catalysed by propionyl-CoA carboxylase beta subunit: yqjD (RBAU_2358).
- (S)-Methylmalonyl-CoA <=> (R)-Methylmalonyl-CoA. (R)-Methylmalonyl-CoA <=> (S)-Methylmalonyl-CoA (R02765, EC 5.1.99.1). Catalysed by methylmalonyl-CoA/ethylmalonyl-CoA epimerase: yqjC (RBAU_2359).
- L-Leucine <=> 4-Methyl-2-oxopentanoate. L-Leucine + H2O + NAD+ <=> 4-Methyl-2-oxopentanoate + Ammonia + NADH + H+ (R01088, EC 1.4.1.9). Catalysed by leucine dehydrogenase: bcd (RBAU_2372).
- 3-Methyl-2-oxobutanoic acid + Thiamin diphosphate => 2-Methyl-1-hydroxypropyl-ThPP. 3-Methyl-2-oxobutanoic acid + Thiamin diphosphate <=> 2-Methyl-1-hydroxypropyl-ThPP + CO2 (R07599, EC 1.2.4.4). Catalysed by 2-oxoisovalerate dehydrogenase E1 component subunit alpha: bkdAA; 2-oxoisovalerate dehydrogenase E1 component subunit beta: bkdAB.
- 2-Methyl-1-hydroxypropyl-ThPP + Enzyme N6-(lipoyl)lysine <=> [Dihydrolipoyllysine-residue (2-methylpropanoyl)transferase] S-(2-methylpropanoyl)dihydrolipoyllysine + Thiamin diphosphate (R07600, EC 1.2.4.4). Catalysed by 2-oxoisovalerate dehydrogenase E1 component subunit alpha: bkdAA; 2-oxoisovalerate dehydrogenase E1 component subunit beta: bkdAB.
- (S)-3-Methyl-2-oxopentanoic acid + Thiamin diphosphate => 2-Methyl-1-hydroxybutyl-ThPP. (S)-3-Methyl-2-oxopentanoic acid + Thiamin diphosphate <=> 2-Methyl-1-hydroxybutyl-ThPP + CO2 (R07603, EC 1.2.4.4). Catalysed by 2-oxoisovalerate dehydrogenase E1 component subunit alpha: bkdAA; 2-oxoisovalerate dehydrogenase E1 component subunit beta: bkdAB.
- Enzyme N6-(lipoyl)lysine + 2-Methyl-1-hydroxybutyl-ThPP => [Dihydrolipoyllysine-residue (2-methylpropanoyl)transferase] S-(2-methylbutanoyl)dihydrolipoyllysine + Thiamin diphosphate. 2-Methyl-1-hydroxybutyl-ThPP + Enzyme N6-(lipoyl)lysine <=> [Dihydrolipoyllysine-residue (2-methylpropanoyl)transferase] S-(2-methylbutanoyl)dihydrolipoyllysine + Thiamin diphosphate (R07604, EC 1.2.4.4). Catalysed by 2-oxoisovalerate dehydrogenase E1 component subunit alpha: bkdAA; 2-oxoisovalerate dehydrogenase E1 component subunit beta: bkdAB.
- [Dihydrolipoyllysine-residue (2-methylpropanoyl)transferase] S-(2-methylbutanoyl)dihydrolipoyllysine => (S)-2-Methylbutanoyl-CoA + Enzyme N6-(dihydrolipoyl)lysine. (S)-2-Methylbutanoyl-CoA + Enzyme N6-(dihydrolipoyl)lysine <=> CoA + [Dihydrolipoyllysine-residue (2-methylpropanoyl)transferase] S-(2-methylbutanoyl)dihydrolipoyllysine (R03174, EC 2.3.1.168). Catalysed by 2-oxoisovalerate dehydrogenase E2 component (dihydrolipoyl transacylase): bkdB.
- 2-Methylacetoacetyl-CoA => Propanoyl-CoA + Acetyl-CoA. Propanoyl-CoA + Acetyl-CoA <=> CoA + 2-Methylacetoacetyl-CoA (R00927, EC 2.3.1.16). Catalysed by acetyl-CoA acyltransferase: fadA (RBAU_3125).
- Acetyl-CoA <=> Acetoacetyl-CoA. 2 Acetyl-CoA <=> CoA + Acetoacetyl-CoA (R00238, EC 2.3.1.16, 2.3.1.9). Catalysed by acetyl-CoA C-acetyltransferase: yhfS (RBAU_1015), mmgA (RBAU_2381); acetyl-CoA acyltransferase: fadA.
- [Dihydrolipoyllysine-residue (2-methylpropanoyl)transferase] S-(2-methylpropanoyl)dihydrolipoyllysine => 2-Methylpropanoyl-CoA + Enzyme N6-(dihydrolipoyl)lysine. 2-Methylpropanoyl-CoA + Enzyme N6-(dihydrolipoyl)lysine <=> CoA + [Dihydrolipoyllysine-residue (2-methylpropanoyl)transferase] S-(2-methylpropanoyl)dihydrolipoyllysine (R02662, EC 2.3.1.168). Catalysed by 2-oxoisovalerate dehydrogenase E2 component (dihydrolipoyl transacylase): bkdB.
- (S)-Methylmalonate semialdehyde => Methylmalonate. (S)-Methylmalonate semialdehyde + NAD+ + H2O <=> Methylmalonate + NADH + H+ (R03869, EC 1.2.1.3). Catalysed by aldehyde dehydrogenase (NAD+): dhaS (RBAU_1875), ywdH (RBAU_2800), aldX (RBAU_3817).
- Acetoacetate <=> Acetoacetyl-CoA. Succinyl-CoA + Acetoacetate <=> Succinate + Acetoacetyl-CoA (R00410, EC 2.8.3.5). Catalysed by 3-oxoacid CoA-transferase subunit A: atoA (RBAU_1797); 3-oxoacid CoA-transferase subunit B: atoB (RBAU_1796).
- L-Valine <=> 3-Methyl-2-oxobutanoic acid. L-Valine + 2-Oxoglutarate <=> 3-Methyl-2-oxobutanoic acid + L-Glutamate (R01214, EC 2.6.1.42). Catalysed by branched-chain amino acid aminotransferase: ilvE, ilvK.
- L-Valine <=> 3-Methyl-2-oxobutanoic acid. L-Valine + H2O + NAD+ <=> 3-Methyl-2-oxobutanoic acid + Ammonia + NADH + H+ (R01434, EC 1.4.1.9). Catalysed by leucine dehydrogenase: bcd.
- 2-Methyl-3-oxopropanoate => Propanoyl-CoA. 2-Methyl-3-oxopropanoate + CoA + NAD+ <=> Propanoyl-CoA + CO2 + NADH + H+ (R00922, EC 1.2.1.27). Catalysed by malonate-semialdehyde dehydrogenase (acetylating) / methylmalonate-semialdehyde dehydrogenase: iolA (RBAU_3805).
- L-Isoleucine <=> (S)-3-Methyl-2-oxopentanoic acid. L-Isoleucine + 2-Oxoglutarate <=> (S)-3-Methyl-2-oxopentanoic acid + L-Glutamate (R02199, EC 2.6.1.42). Catalysed by branched-chain amino acid aminotransferase: ilvE, ilvK.
- L-3-Aminoisobutanoate <=> (S)-Methylmalonate semialdehyde. L-3-Aminoisobutanoate + 2-Oxoglutarate <=> (S)-Methylmalonate semialdehyde + L-Glutamate (R04188, EC 2.6.1.22). Catalysed by 4-aminobutyrate aminotransferase / (S)-3-amino-2-methylpropionate transaminase / 5-aminovalerate transaminase: gabT (RBAU_0388).
